# Methane metabolism - Corynebacterium glutamicum SCgG1
KEGG pathway cgs00680
Organism: Corynebacterium glutamicum SCgG1 (Prokaryotes > Bacteria > Actinomycetota > Corynebacterium)
Projected from a reference pathway through KEGG orthologs, so not all of it need apply to this organism.
Class: Metabolism > Energy metabolism

Methane is metabolized principally by methanotrophs and methanogens in the global carbon cycle. Methanotrophs consume methane as the only source of carbon, while methanogens produce methane as a metabolic byproduct. Methylotrophs, which are microorganisms that can obtain energy for growth by oxidizing one-carbon compounds, such as methanol and methane, are situated between methanotrophs and methanogens. Methanogens can obtain energy for growth by converting a limited number of substrates to methane under anaerobic conditions. Three types of methanogenic pathways are known: CO2 to methane, methanol to methane, and acetate to methane. Methanogens use 2-mercaptoethanesulfonate (CoM; coenzyme M) as the terminal methyl carrier in methanogenesis and have four enzymes for CoM biosynthesis. Coenzyme B-Coenzyme M heterodisulfide reductase (Hdr), requiring for the final reaction steps of methanogenic pathway, is divided into two types: cytoplasmic HdrABC in most methanogens and membrane-bound HdrED in Methanosarcina species. In methanotrophs and methyltrophs methane is oxidized to form formaldehyde, which is at the diverging point for further oxidation to CO2 for energy source and assimilation for biosynthesis. There are three pathways that convert formaldehyde to C2 or C3 compounds: serine pathway, ribulose monophosphate pathway, and xylulose monophosphate pathway. The first two pathways are found in prokaryotes and the third is found in yeast. As a special case of methylotrophs, various amines can be used as carbon sources in trimethylamine metabolism.

Serine biosynthesis, glycerate-3P => serine (module M00020, complete in this genome):
(1) 3-Phospho-D-glycerate => 3-Phosphonooxypyruvate. 3-Phospho-D-glycerate + NAD+ <=> 3-Phosphonooxypyruvate + NADH + H+ (R01513, EC 1.1.1.95). Catalysed by D-3-phosphoglycerate dehydrogenase / 2-oxoglutarate reductase: C624_07255.
(2) 3-Phosphonooxypyruvate => O-Phospho-L-serine. O-Phospho-L-serine + 2-Oxoglutarate <=> 3-Phosphonooxypyruvate + L-Glutamate (R04173, EC 2.6.1.52). Catalysed by phosphoserine aminotransferase: C624_05055.
(3) O-Phospho-L-serine => L-Serine. O-Phospho-L-serine + H2O <=> L-Serine + Orthophosphate (R00582, EC 3.1.3.3). Catalysed by phosphoserine phosphatase: C624_12400.

Formaldehyde assimilation, ribulose monophosphate pathway (module M00345, partly present):
(1) D-Ribulose 5-phosphate + Formaldehyde => D-arabino-Hex-3-ulose 6-phosphate. Reaction R05338. No gene is listed for this step.
(2) D-arabino-Hex-3-ulose 6-phosphate => D-Fructose 6-phosphate. Reaction R05339. No gene is listed for this step.
(3) D-Fructose 6-phosphate => D-Fructose 1,6-bisphosphate. ATP + D-Fructose 6-phosphate <=> ADP + D-Fructose 1,6-bisphosphate (R00756, EC 2.7.1.11). Catalysed by ATP-dependent phosphofructokinase / diphosphate-dependent phosphofructokinase: C624_07070.
(4) D-Fructose 1,6-bisphosphate <=> D-Glyceraldehyde 3-phosphate. D-Fructose 1,6-bisphosphate <=> Glycerone phosphate + D-Glyceraldehyde 3-phosphate (R01068, EC 4.1.2.13). Catalysed by fructose-bisphosphate aldolase, class II: C624_13580.

Further reactions:
* Glycine => L-Serine. 5,10-Methylenetetrahydrofolate + Glycine + H2O <=> Tetrahydrofolate + L-Serine (R00945, EC 2.1.2.1). Catalysed by glycine hydroxymethyltransferase: glyA (C624_05790).
* 2-Phospho-D-glycerate <=> Phosphoenolpyruvate. 2-Phospho-D-glycerate <=> Phosphoenolpyruvate + H2O (R00658, EC 4.2.1.11). Catalysed by enolase 1/2/3: eno (C624_05705).
* Phosphoenolpyruvate => Oxaloacetate. Orthophosphate + Oxaloacetate <=> H2O + Phosphoenolpyruvate + CO2 (R00345, EC 4.1.1.31). Catalysed by phosphoenolpyruvate carboxylase: C624_08680.
* Oxaloacetate => (S)-Malate. (S)-Malate + NAD+ <=> Oxaloacetate + NADH + H+ (R00342, EC 1.1.1.37). Catalysed by malate dehydrogenase: C624_11555.
* Acetate <=> Acetyl phosphate. ATP + Acetate <=> ADP + Acetyl phosphate (R00315, EC 2.7.2.1). Catalysed by acetate kinase: C624_13520.
* Acetyl phosphate <=> Acetyl-CoA. Acetyl-CoA + Orthophosphate <=> CoA + Acetyl phosphate (R00230, EC 2.3.1.8). Catalysed by phosphate acetyltransferase: eutD (C624_13525).
* (2R)-3-Sulfolactate => 3-Sulfopyruvate. (2R)-3-Sulfolactate + NAD+ <=> 3-Sulfopyruvate + NADH + H+ (R07136, EC 1.1.1.37). Catalysed by malate dehydrogenase: C624_11555.
* D-Fructose 1,6-bisphosphate => D-Fructose 6-phosphate. D-Fructose 1,6-bisphosphate + H2O <=> D-Fructose 6-phosphate + Orthophosphate (R00762, EC 3.1.3.11). Catalysed by fructose-1,6-bisphosphatase II: glpX (C624_05870).
* L-Serine => 5,10-Methylenetetrahydromethanopterin. L-Serine + 5,6,7,8-Tetrahydromethanopterin <=> 5,10-Methylenetetrahydromethanopterin + Glycine + H2O (R09099, EC 2.1.2.1). Catalysed by glycine hydroxymethyltransferase: glyA.
* 2-Phospho-D-glycerate <=> 3-Phospho-D-glycerate (R01518, EC 5.4.2.11). Catalysed by 2,3-bisphosphoglycerate-dependent phosphoglycerate mutase: gpmA (C624_02375).
* Pyruvate => Phosphoenolpyruvate. ATP + Pyruvate + H2O <=> AMP + Phosphoenolpyruvate + Orthophosphate (R00199, EC 2.7.9.2). Catalysed by pyruvate, water dikinase: C624_03375, C624_03380.
* S-(Hydroxymethyl)glutathione => S-Formylglutathione. S-(Hydroxymethyl)glutathione + NAD+ <=> S-Formylglutathione + NADH + H+ (R06983, EC 1.1.1.284). Catalysed by S-(hydroxymethyl)glutathione dehydrogenase / alcohol dehydrogenase: C624_00825.
* Trimethylamine => Trimethylamine N-oxide. Trimethylamine + NADPH + H+ + Oxygen <=> Trimethylamine N-oxide + NADP+ + H2O (R05623, EC 1.14.13.148). Catalysed by trimethylamine monooxygenase: C624_06545.

Modules complete in this genome:
* Serine biosynthesis, glycerate-3P => serine (M00020)
